Phenylalanine, tyrosine and tryptophan biosynthesis - Rickettsia conorii subsp. heilongjiangensis
KEGG pathway rhe00400
Organism: Rickettsia conorii subsp. heilongjiangensis (Prokaryotes > Bacteria > Alphaproteobacteria > Rickettsia)
Projected from a reference pathway through KEGG orthologs, so not all of it need apply to this organism.
Only part of this genome's gene assignments is listed here.
Class: Metabolism > Amino acid metabolism

Reactions:
* Phenylpyruvate <=> L-Phenylalanine. L-Phenylalanine + 2-Oxoglutarate <=> Phenylpyruvate + L-Glutamate (R00694, EC 2.6.1.1). Catalysed by aspartate aminotransferase: Rh054_00715.
* 3-(4-Hydroxyphenyl)pyruvate <=> L-Tyrosine. L-Tyrosine + 2-Oxoglutarate <=> 3-(4-Hydroxyphenyl)pyruvate + L-Glutamate (R00734, EC 2.6.1.1). Catalysed by aspartate aminotransferase: Rh054_00715.
